Cardiolipin Biosynthesis CL(a-13:0/i-19:0/i-13:0/i-20:0)[rac] (SMP0467868)

Organism: Homo sapiens
Category: Metabolite Pathway / Metabolic

Description:
Cardiolipin (CL) is an important component of the inner mitochondrial membrane where it constitutes about 20% of the total lipid composition. It is essential for the optimal function of numerous enzymes that are involved in mitochondrial energy metabolism (Wikipedia). Cardiolipin biosynthesis occurs mainly in the mitochondria, but there also exists an alternative synthesis route for CDP-diacylglycerol that takes place in the endoplasmic reticulum. This second route may supplement this pathway. All membrane-localized enzymes are coloured dark green in the image. First, dihydroxyacetone phosphate (or glycerone phosphate) from glycolysis is used by the cytosolic enzyme glycerol-3-phosphate dehydrogenase [NAD(+)] to synthesize sn-glycerol 3-phosphate. Second, the mitochondrial outer membrane enzyme glycerol-3-phosphate acyltransferase esterifies an acyl-group to the sn-1 position of sn-glycerol 3-phosphate to form 1-acyl-sn-glycerol 3-phosphate (lysophosphatidic acid or LPA). Third, the enzyme 1-acyl-sn-glycerol-3-phosphate acyltransferase converts LPA into phosphatidic acid (PA or 1,2-diacyl-sn-glycerol 3-phosphate) by esterifying an acyl-group to the sn-2 position of the glycerol backbone. PA is then transferred to the inner mitochondrial membrane to continue cardiolipin synthesis. Fourth, magnesium-dependent phosphatidate cytidylyltransferase catalyzes the conversion of PA into CDP-diacylglycerol. Fifth, CDP-diacylglycerol--glycerol-3-phosphate 3-phosphatidyltransferase synthesizes phosphatidylglycerophosphate (PGP). Sixth, phosphatidylglycerophosphatase and protein-tyrosine phosphatase dephosphorylates PGP to form phosphatidylglycerol (PG). Last, cardiolipin synthase catalyzes the synthesis of cardiolipin by transferring a phosphatidyl group from a second CDP-diacylglycerol to PG. It requires a divalent metal cation cofactor.

References:
PMID 16678169, PMID 21173190, PMID 22409430, PMID 16460752, PMID 24549054, PMID 7772607, PMID 14702039, PMID 17974005